One subsystem of Path2Models BMID000000141129, a genome-scale metabolic model of Meiothermus silvanus (strain ATCC 700542 / DSM 9946 / VI-R2): 13 reactions and 11 genes.
The model assigns no subsystems; reactions are grouped by the KEGG pathway of their KEGG reaction, so a group may be only a fragment of its pathway. Arrows are two-way because the pipeline did not curate directions.

reaction | equation | compartment | EC | gene rule | PMID
ATP:thiamine-diphosphate phosphotransferase | Thiamin triphosphate + ADP <=> ATP + Thiamine diphosphate | intracellular | 2.7.4.15, 2.7.6.2 | Mesil_0929 | -
ATP:thiamine diphosphotransferase | H(+) + AMP + Thiamine diphosphate <=> ATP + Thiamine | intracellular | 2.7.6.2 | Mesil_0929 | -
Thiamin hydrolase | H2O + Thiamine <=> H(+) + 4-amino-5-hydroxymethyl-2-methylpyrimidine + 5-(2-hydroxyethyl)-4-methylthiazole | intracellular | 3.5.99.2 | Mesil_0826 | -
R03472 | 4-amino-5-hydroxymethyl-2-methylpyrimidine <=> 5-amino-1-(5-phosphonato-D-ribosyl)imidazol-3-ium | intracellular | - | Mesil_0367 | -
ATP:4-amino-5-hydroxymethyl-2-methylpyrimidine 5-phosphotransferase | H(+) + ADP + 4-amino-2-methyl-5-phosphonatomethylpyrimidine(2-) <=> ATP + 4-amino-5-hydroxymethyl-2-methylpyrimidine | intracellular | 2.7.1.49 | Mesil_0366 or MetaCyc_GJ9Q_373_MONOMER | -
ATP:4-methyl-5-(2-hydroxyethyl)-thiazole 2-phosphotransferase | H(+) + ADP + 4-methyl-5-(2-phosphonatooxyethyl)thiazole(2-) <=> ATP + 5-(2-hydroxyethyl)-4-methylthiazole | intracellular | 2.7.1.50 | MetaCyc_GJ9Q_377_MONOMER | -
Thiamin-triphosphate phosphohydrolase | Thiamin triphosphate + H2O <=> H(+) + Thiamine diphosphate + phosphate | intracellular | 3.6.1.28 | Mesil_0929 | -
ATP:thiamin-phosphate phosphotransferase | ATP + thiamine(1+) monophosphate(2-) <=> ADP + Thiamine diphosphate | intracellular | 2.7.4.16 | - | -
L-cysteine:[ThiI] sulfurtransferase | L-cysteine zwitterion + [Enzyme]-cysteine <=> L-alanine zwitterion + [Enzyme]-S-sulfanylcysteine | intracellular | 2.8.1.7 | Mesil_1003 or Mesil_1592 | -
ATP:4-amino-2-methyl-5-phosphomethylpyrimidine phosphotransferase | 2-Methyl-4-amino-5-hydroxymethylpyrimidine diphosphate + ADP <=> ATP + 4-amino-2-methyl-5-phosphonatomethylpyrimidine(2-) | intracellular | 2.7.4.7 | Mesil_0366 or MetaCyc_GJ9Q_373_MONOMER | -
2-methyl-4-amino-5-hydroxymethylpyrimidine-diphosphate:4-methyl-5-(2-phosphoethyl)-thiazole 2-methyl-4-aminopyridine-5-methenyltransferase | H(+) + 2-Methyl-4-amino-5-hydroxymethylpyrimidine diphosphate + 4-methyl-5-(2-phosphonatooxyethyl)thiazole(2-) <=> diphosphate(3-) + thiamine(1+) monophosphate(2-) | intracellular | 2.5.1.3 | Mesil_0370 or MetaCyc_GJ9Q_377_MONOMER | -
1-Deoxy-D-xylulose-5-phosphate pyruvate-lyase (carboxylating) | H(+) + pyruvate + D-glyceraldehyde 3-phosphate <=> CO(2) + 1-deoxy-D-xylulose 5-phosphate(2-) | intracellular | 2.2.1.7 | Mesil_0021 or MetaCyc_GJ9Q_22_MONOMER | -
2-(2-carboxy-4-methylthiazol-5-yl)ethyl phosphate isomerase | 2-(2-carboxy-4-methylthiazol-5-yl)ethyl phosphate <=> (R,Z)- 2-(2-carboxy-4-methylthiazol-5(2H)-ylidene)ethyl phosphate | intracellular | 5.3.99.10 | MetaCyc_GJ9Q_377_MONOMER | -

Genes: Mesil_0929, Mesil_0826, Mesil_1003, Mesil_1592, Mesil_0367, Mesil_0366, MetaCyc_GJ9Q_373_MONOMER, Mesil_0370, MetaCyc_GJ9Q_377_MONOMER, Mesil_0021, MetaCyc_GJ9Q_22_MONOMER

Subsystem: Thiamine metabolism